Biosynthesis of amino acids - Kytococcus sedentarius
KEGG pathway kse01230
Organism: Kytococcus sedentarius (Prokaryotes > Bacteria > Actinomycetota > Kytococcus)
Projected from a reference pathway through KEGG orthologs, so not all of it need apply to this organism.
Only part of this genome's gene assignments is listed here.
Class: Pathway map

This map presents a modular architecture of the biosynthesis pathways of twenty amino acids, which may be viewed as consisting of the core part and its extensions. The core part is the KEGG module for conversion of three-carbon compounds from glyceraldehyde-3P to pyruvate, together with the pathways around serine and glycine. This KEGG module is the most conserved one in the KEGG MODULE database and is found in almost all the completely sequenced genomes. The extensions are the pathways containing the reaction modules RM001, RM033, RM032, and RM002 for biosynthesis of branched-chain amino acids (left) and basic amino acids (bottom), and the pathways for biosynthesis of histidine and aromatic amino acids (top right). It is interesting to note that the so-called essential amino acids that cannot be synthesized in human and other organisms generally appear in these extensions. Furthermore, the bottom extension of basic amino acids appears to be most divergent containing multiple pathways for lysine biosynthesis and multiple gene sets for arginine biosynthesis.

Histidine biosynthesis, PRPP => histidine (module M00026, complete in this genome):
(1) 5-Phospho-alpha-D-ribose 1-diphosphate => 1-(5-Phospho-D-ribosyl)-ATP. 1-(5-Phospho-D-ribosyl)-ATP + Diphosphate <=> ATP + 5-Phospho-alpha-D-ribose 1-diphosphate (R01071, EC 2.4.2.17). Catalysed by ATP phosphoribosyltransferase: Ksed_09660.
(2) 1-(5-Phospho-D-ribosyl)-ATP => Phosphoribosyl-AMP. 1-(5-Phospho-D-ribosyl)-ATP + H2O <=> Phosphoribosyl-AMP + Diphosphate (R04035, EC 3.6.1.31). Catalysed by phosphoribosyl-AMP cyclohydrolase / phosphoribosyl-ATP pyrophosphohydrolase: Ksed_09730.
(3) Phosphoribosyl-AMP => 5-(5-Phospho-D-ribosylaminoformimino)-1-(5-phosphoribosyl)-imidazole-4-carboxamide. Phosphoribosyl-AMP + H2O <=> 5-(5-Phospho-D-ribosylaminoformimino)-1-(5-phosphoribosyl)-imidazole-4-carboxamide (R04037, EC 3.5.4.19). Catalysed by phosphoribosyl-AMP cyclohydrolase / phosphoribosyl-ATP pyrophosphohydrolase: Ksed_09730.
(4) 5-(5-Phospho-D-ribosylaminoformimino)-1-(5-phosphoribosyl)-imidazole-4-carboxamide <=> N-(5'-Phospho-D-1'-ribulosylformimino)-5-amino-1-(5''-phospho-D-ribosyl)-4-imidazolecarboxamide (R04640, EC 5.3.1.16). Catalysed by phosphoribosylformimino-5-aminoimidazole carboxamide ribotide isomerase: Ksed_09710; phosphoribosyl isomerase A: Ksed_12240.
(5) N-(5'-Phospho-D-1'-ribulosylformimino)-5-amino-1-(5''-phospho-D-ribosyl)-4-imidazolecarboxamide => D-erythro-1-(Imidazol-4-yl)glycerol 3-phosphate. N-(5'-Phospho-D-1'-ribulosylformimino)-5-amino-1-(5''-phospho-D-ribosyl)-4-imidazolecarboxamide + L-Glutamine <=> D-erythro-1-(Imidazol-4-yl)glycerol 3-phosphate + 1-(5'-Phosphoribosyl)-5-amino-4-imidazolecarboxamide + L-Glutamate (R04558, EC 4.3.2.10). Catalysed by imidazole glycerol-phosphate synthase subunit HisF: Ksed_09720; imidazole glycerol-phosphate synthase subunit HisH: Ksed_09700.
(6) D-erythro-1-(Imidazol-4-yl)glycerol 3-phosphate => 3-(Imidazol-4-yl)-2-oxopropyl phosphate. D-erythro-1-(Imidazol-4-yl)glycerol 3-phosphate <=> 3-(Imidazol-4-yl)-2-oxopropyl phosphate + H2O (R03457, EC 4.2.1.19). Catalysed by imidazoleglycerol-phosphate dehydratase / histidinol-phosphatase: Ksed_09690.
(7) 3-(Imidazol-4-yl)-2-oxopropyl phosphate => L-Histidinol phosphate. L-Histidinol phosphate + 2-Oxoglutarate <=> 3-(Imidazol-4-yl)-2-oxopropyl phosphate + L-Glutamate (R03243, EC 2.6.1.9). Catalysed by histidinol-phosphate aminotransferase: Ksed_02340, Ksed_09680.
(8) L-Histidinol phosphate => L-Histidinol. L-Histidinol phosphate + H2O <=> L-Histidinol + Orthophosphate (R03013, EC 3.1.3.15). Catalysed by imidazoleglycerol-phosphate dehydratase / histidinol-phosphatase: Ksed_09690.
(9) L-Histidinol => L-Histidinal. L-Histidinol + NAD+ <=> L-Histidinal + NADH + H+ (R03012, EC 1.1.1.23). Catalysed by histidinol dehydrogenase: Ksed_09670.
(10) L-Histidinal => L-Histidine. L-Histidinal + H2O + NAD+ <=> L-Histidine + NADH + H+ (R01163, EC 1.1.1.23). Catalysed by histidinol dehydrogenase: Ksed_09670.

Glycolysis, core module involving three-carbon compounds (module M00002, complete in this genome):
(1) Glycerone phosphate <=> D-Glyceraldehyde 3-phosphate. D-Glyceraldehyde 3-phosphate <=> Glycerone phosphate (R01015, EC 5.3.1.1). Catalysed by triosephosphate isomerase (TIM): Ksed_13130.
(2) D-Glyceraldehyde 3-phosphate <=> 3-Phospho-D-glyceroyl phosphate. D-Glyceraldehyde 3-phosphate + Orthophosphate + NAD+ <=> 3-Phospho-D-glyceroyl phosphate + NADH + H+ (R01061, EC 1.2.1.12). Catalysed by glyceraldehyde 3-phosphate dehydrogenase (phosphorylating): Ksed_10150, Ksed_13110.
(3) 3-Phospho-D-glyceroyl phosphate <=> 3-Phospho-D-glycerate. ATP + 3-Phospho-D-glycerate <=> ADP + 3-Phospho-D-glyceroyl phosphate (R01512, EC 2.7.2.3). Catalysed by phosphoglycerate kinase: Ksed_13120.
(4) 3-Phospho-D-glycerate <=> 2-Phospho-D-glycerate. 2-Phospho-D-glycerate <=> 3-Phospho-D-glycerate (R01518, EC 5.4.2.11). Catalysed by 2,3-bisphosphoglycerate-dependent phosphoglycerate mutase: Ksed_03670.
(5) 2-Phospho-D-glycerate <=> Phosphoenolpyruvate. 2-Phospho-D-glycerate <=> Phosphoenolpyruvate + H2O (R00658, EC 4.2.1.11). Catalysed by enolase 1/2/3: Ksed_07040.
(6) Phosphoenolpyruvate => Pyruvate. ATP + Pyruvate <=> ADP + Phosphoenolpyruvate (R00200, EC 2.7.1.40). Catalysed by pyruvate kinase: Ksed_12930.

Threonine biosynthesis, aspartate => homoserine => threonine (module M00018, complete in this genome):
(1) L-Aspartate => 4-Phospho-L-aspartate. ATP + L-Aspartate <=> ADP + 4-Phospho-L-aspartate (R00480, EC 2.7.2.4). Catalysed by aspartate kinase: Ksed_19620, Ksed_25490.
(2) 4-Phospho-L-aspartate => L-Aspartate 4-semialdehyde. L-Aspartate 4-semialdehyde + Orthophosphate + NADP+ <=> 4-Phospho-L-aspartate + NADPH + H+ (R02291, EC 1.2.1.11). Catalysed by aspartate-semialdehyde dehydrogenase: Ksed_19630.
(3) L-Aspartate 4-semialdehyde => L-Homoserine. L-Homoserine + NAD+ <=> L-Aspartate 4-semialdehyde + NADH + H+ (R01773, EC 1.1.1.3). Catalysed by homoserine dehydrogenase: Ksed_14810. Alternatively: L-Homoserine + NADP+ <=> L-Aspartate 4-semialdehyde + NADPH + H+ (R01775, EC 1.1.1.3). Catalysed by homoserine dehydrogenase: Ksed_14810.
(4) L-Homoserine => O-Phospho-L-homoserine. ATP + L-Homoserine <=> ADP + O-Phospho-L-homoserine (R01771, EC 2.7.1.39). Catalysed by homoserine kinase: Ksed_14830.
(5) O-Phospho-L-homoserine => L-Threonine. O-Phospho-L-homoserine + H2O <=> L-Threonine + Orthophosphate (R01466, EC 4.2.3.1). Catalysed by threonine synthase: Ksed_14820.

Pentose phosphate pathway, non-oxidative phase, fructose-6P => ribose-5P (module M00007, complete in this genome):
(1) D-Fructose 6-phosphate + D-Glyceraldehyde 3-phosphate <=> D-Erythrose 4-phosphate + D-Xylulose 5-phosphate (R01067, EC 2.2.1.1). Catalysed by transketolase: Ksed_13210.
(2) D-Erythrose 4-phosphate + D-Fructose 6-phosphate <=> Sedoheptulose 7-phosphate + D-Glyceraldehyde 3-phosphate. Sedoheptulose 7-phosphate + D-Glyceraldehyde 3-phosphate <=> D-Erythrose 4-phosphate + D-Fructose 6-phosphate (R08575, EC 2.2.1.2). Catalysed by transaldolase: Ksed_13200.
(3) Sedoheptulose 7-phosphate + D-Glyceraldehyde 3-phosphate <=> D-Ribose 5-phosphate + D-Xylulose 5-phosphate (R01641, EC 2.2.1.1). Catalysed by transketolase: Ksed_13210.
(4) D-Xylulose 5-phosphate <=> D-Ribulose 5-phosphate. D-Ribulose 5-phosphate <=> D-Xylulose 5-phosphate (R01529, EC 5.1.3.1). Catalysed by ribulose-phosphate 3-epimerase: Ksed_12790.
(5) D-Ribulose 5-phosphate <=> D-Ribose 5-phosphate. D-Ribose 5-phosphate <=> D-Ribulose 5-phosphate (R01056, EC 5.3.1.6). Catalysed by ribose 5-phosphate isomerase B: Ksed_09040.

Citrate cycle, first carbon oxidation, oxaloacetate => 2-oxoglutarate (module M00010, complete in this genome):
(1) Oxaloacetate + Acetyl-CoA => Citrate. Citrate + CoA <=> Acetyl-CoA + H2O + Oxaloacetate (R00351, EC 2.3.3.1). Catalysed by citrate synthase: Ksed_19470.
(2) Citrate => Isocitrate. Citrate <=> cis-Aconitate + H2O (R01325, EC 4.2.1.3). Catalysed by aconitate hydratase: Ksed_15750. Then: Isocitrate <=> cis-Aconitate + H2O (R01900, EC 4.2.1.3). Catalysed by aconitate hydratase: Ksed_15750. Alternatively: Citrate <=> Isocitrate (R01324, EC 4.2.1.3). Catalysed by aconitate hydratase: Ksed_15750.
(3) Isocitrate => 2-Oxoglutarate. Isocitrate + NADP+ <=> Oxalosuccinate + NADPH + H+ (R01899, EC 1.1.1.42). Catalysed by isocitrate dehydrogenase: Ksed_19690. Then: Oxalosuccinate <=> 2-Oxoglutarate + CO2 (R00268, EC 1.1.1.42). Catalysed by isocitrate dehydrogenase: Ksed_19690. Alternatively: Isocitrate + NADP+ <=> 2-Oxoglutarate + CO2 + NADPH + H+ (R00267, EC 1.1.1.42). Catalysed by isocitrate dehydrogenase: Ksed_19690.

Arginine biosynthesis, ornithine => arginine (module M00844, complete in this genome):
(1) Carbamoyl phosphate + L-Ornithine => L-Citrulline. Carbamoyl phosphate + L-Ornithine <=> Orthophosphate + L-Citrulline (R01398, EC 2.1.3.3). Catalysed by ornithine carbamoyltransferase: Ksed_10130.
(2) L-Citrulline + L-Aspartate => N-(L-Arginino)succinate. ATP + L-Citrulline + L-Aspartate <=> AMP + Diphosphate + N-(L-Arginino)succinate (R01954, EC 6.3.4.5). Catalysed by argininosuccinate synthase: Ksed_10110.
(3) N-(L-Arginino)succinate => L-Arginine + Fumarate. N-(L-Arginino)succinate <=> Fumarate + L-Arginine (R01086, EC 4.3.2.1). Catalysed by argininosuccinate lyase: Ksed_10100.

Cysteine biosynthesis, serine => cysteine (module M00021, complete in this genome):
(1) L-Serine => O-Acetyl-L-serine. L-Serine + Acetyl-CoA <=> O-Acetyl-L-serine + CoA (R00586, EC 2.3.1.30). Catalysed by serine O-acetyltransferase: Ksed_26170.
(2) O-Acetyl-L-serine + Hydrogen sulfide => L-Cysteine. O-Acetyl-L-serine + Hydrogen sulfide <=> L-Cysteine + Acetate (R00897, EC 2.5.1.47). Catalysed by cysteine synthase: Ksed_26180.

Valine/isoleucine biosynthesis, pyruvate => valine / 2-oxobutanoate => isoleucine (module M00019, partly present):
(1) Pyruvate => (S)-2-Acetolactate. (S)-2-Acetolactate + CO2 <=> 2 Pyruvate (R00226, EC 2.2.1.6). Catalysed by acetolactate synthase I/III small subunit: Ksed_06130.
(2) (S)-2-Acetolactate <=> 3-Hydroxy-3-methyl-2-oxobutanoic acid (R05071, EC 1.1.1.86). Catalysed by ketol-acid reductoisomerase: Ksed_09880.
(3) 3-Hydroxy-3-methyl-2-oxobutanoic acid => (R)-2,3-Dihydroxy-3-methylbutanoate. (R)-2,3-Dihydroxy-3-methylbutanoate + NADP+ <=> 3-Hydroxy-3-methyl-2-oxobutanoic acid + NADPH + H+ (R04440, EC 1.1.1.86). Catalysed by ketol-acid reductoisomerase: Ksed_09880.
- Alternative to steps 2-3: (S)-2-Acetolactate => (R)-2,3-Dihydroxy-3-methylbutanoate. (R)-2,3-Dihydroxy-3-methylbutanoate + NADP+ <=> (S)-2-Acetolactate + NADPH + H+ (R04439, EC 1.1.1.86). Catalysed by ketol-acid reductoisomerase: Ksed_09880.
(4) (R)-2,3-Dihydroxy-3-methylbutanoate => 3-Methyl-2-oxobutanoic acid. Reaction R04441.
(5) 3-Methyl-2-oxobutanoic acid <=> L-Valine. L-Valine + 2-Oxoglutarate <=> 3-Methyl-2-oxobutanoic acid + L-Glutamate (R01214, EC 2.6.1.42). Catalysed by branched-chain amino acid aminotransferase: Ksed_09890, Ksed_15470.
(6) New starting compound: 2-Oxobutanoate => (S)-2-Aceto-2-hydroxybutanoate. Pyruvate + 2-Oxobutanoate <=> (S)-2-Aceto-2-hydroxybutanoate + CO2 (R08648, EC 2.2.1.6). Catalysed by acetolactate synthase I/III small subunit: Ksed_06130.
(7) (S)-2-Aceto-2-hydroxybutanoate <=> (R)-3-Hydroxy-3-methyl-2-oxopentanoate (R05069, EC 1.1.1.86). Catalysed by ketol-acid reductoisomerase: Ksed_09880.
(8) (R)-3-Hydroxy-3-methyl-2-oxopentanoate => (R)-2,3-Dihydroxy-3-methylpentanoate. (R)-2,3-Dihydroxy-3-methylpentanoate + NADP+ <=> (R)-3-Hydroxy-3-methyl-2-oxopentanoate + NADPH + H+ (R05068, EC 1.1.1.86). Catalysed by ketol-acid reductoisomerase: Ksed_09880.
(9) (R)-2,3-Dihydroxy-3-methylpentanoate => (S)-3-Methyl-2-oxopentanoic acid. Reaction R05070.
(10) (S)-3-Methyl-2-oxopentanoic acid <=> L-Isoleucine. L-Isoleucine + 2-Oxoglutarate <=> (S)-3-Methyl-2-oxopentanoic acid + L-Glutamate (R02199, EC 2.6.1.42). Catalysed by branched-chain amino acid aminotransferase: Ksed_09890, Ksed_15470.

Methionine biosynthesis, aspartate => homoserine => methionine (module M00017, partly present):
(1) L-Aspartate => 4-Phospho-L-aspartate. Reaction R00480 (Ksed_19620, Ksed_25490), as in step 1 of module M00018.
(2) 4-Phospho-L-aspartate => L-Aspartate 4-semialdehyde. Reaction R02291 (Ksed_19630), as in step 2 of module M00018.
(3) L-Aspartate 4-semialdehyde => L-Homoserine. Reaction R01773 (Ksed_14810), as in step 3 of module M00018. Alternatively: Reaction R01775 (Ksed_14810), as in step 3 of module M00018.
(4) L-Homoserine => O-Succinyl-L-homoserine. Succinyl-CoA + L-Homoserine <=> CoA + O-Succinyl-L-homoserine (R01777, EC 2.3.1.46). Catalysed by homoserine O-acetyltransferase/O-succinyltransferase: Ksed_04800.
(5) O-Succinyl-L-homoserine => L-Cystathionine. Reaction R03260.
(6) From the product of step 3: L-Homoserine => O-Phospho-L-homoserine. Reaction R01771 (Ksed_14830), as in step 4 of module M00018.
(7) O-Phospho-L-homoserine => L-Cystathionine. Reaction R13363.
(8) L-Cystathionine => L-Homocysteine. L-Cystathionine + H2O <=> L-Homocysteine + Ammonia + Pyruvate (R01286, EC 4.4.1.13). Catalysed by cysteine-S-conjugate beta-lyase: Ksed_14610.
(9) L-Homocysteine => L-Methionine. 5-Methyltetrahydropteroyltri-L-glutamate + L-Homocysteine <=> Tetrahydropteroyltri-L-glutamate + L-Methionine (R04405, EC 2.1.1.14). Catalysed by 5-methyltetrahydropteroyltriglutamate--homocysteine methyltransferase: Ksed_04810.

Lysine biosynthesis, DAP aminotransferase pathway, aspartate => lysine (module M00527, partly present):
(1) L-Aspartate => 4-Phospho-L-aspartate. Reaction R00480 (Ksed_19620, Ksed_25490), as in step 1 of module M00018.
(2) 4-Phospho-L-aspartate => L-Aspartate 4-semialdehyde. Reaction R02291 (Ksed_19630), as in step 2 of module M00018.
(3) L-Aspartate 4-semialdehyde => (2S,4S)-4-Hydroxy-2,3,4,5-tetrahydrodipicolinate. L-Aspartate 4-semialdehyde + Pyruvate <=> (2S,4S)-4-Hydroxy-2,3,4,5-tetrahydrodipicolinate + H2O (R10147, EC 4.3.3.7). Catalysed by 4-hydroxy-tetrahydrodipicolinate synthase: Ksed_00780.
(4) (2S,4S)-4-Hydroxy-2,3,4,5-tetrahydrodipicolinate => 2,3,4,5-Tetrahydrodipicolinate. 2,3,4,5-Tetrahydrodipicolinate + NAD+ + H2O <=> (2S,4S)-4-Hydroxy-2,3,4,5-tetrahydrodipicolinate + NADH + H+ (R04198, EC 1.17.1.8). Catalysed by 4-hydroxy-tetrahydrodipicolinate reductase: Ksed_00790. Alternatively: 2,3,4,5-Tetrahydrodipicolinate + NADP+ + H2O <=> (2S,4S)-4-Hydroxy-2,3,4,5-tetrahydrodipicolinate + NADPH + H+ (R04199, EC 1.17.1.8). Catalysed by 4-hydroxy-tetrahydrodipicolinate reductase: Ksed_00790.
(5) 2,3,4,5-Tetrahydrodipicolinate => LL-2,6-Diaminoheptanedioate. LL-2,6-Diaminoheptanedioate + 2-Oxoglutarate <=> 2,3,4,5-Tetrahydrodipicolinate + L-Glutamate + H2O (R07613, EC 2.6.1.83). Catalysed by LL-diaminopimelate aminotransferase: Ksed_00770.
(6) LL-2,6-Diaminoheptanedioate => meso-2,6-Diaminoheptanedioate. Reaction R02735.
(7) meso-2,6-Diaminoheptanedioate => L-Lysine. meso-2,6-Diaminoheptanedioate <=> L-Lysine + CO2 (R00451, EC 4.1.1.20). Catalysed by diaminopimelate decarboxylase: Ksed_00760.

Shikimate pathway, phosphoenolpyruvate + erythrose-4P => chorismate (module M00022, partly present):
(1) Phosphoenolpyruvate + D-Erythrose 4-phosphate => 2-Dehydro-3-deoxy-D-arabino-heptonate 7-phosphate. Phosphoenolpyruvate + D-Erythrose 4-phosphate + H2O <=> 2-Dehydro-3-deoxy-D-arabino-heptonate 7-phosphate + Orthophosphate (R01826, EC 2.5.1.54). Catalysed by 3-deoxy-7-phosphoheptulonate synthase: Ksed_16090.
(2) 2-Dehydro-3-deoxy-D-arabino-heptonate 7-phosphate => 3-Dehydroquinate. 2-Dehydro-3-deoxy-D-arabino-heptonate 7-phosphate <=> 3-Dehydroquinate + Orthophosphate (R03083, EC 4.2.3.4). Catalysed by shikimate kinase / 3-dehydroquinate synthase: Ksed_12560.
(3) 3-Dehydroquinate => 3-Dehydroshikimate. 3-Dehydroquinate <=> 3-Dehydroshikimate + H2O (R03084, EC 4.2.1.10). Catalysed by 3-dehydroquinate dehydratase I: Ksed_00820.
(4) 3-Dehydroshikimate => Shikimate. Reaction R02413.
(5) Shikimate => Shikimate 3-phosphate. ATP + Shikimate <=> ADP + Shikimate 3-phosphate (R02412, EC 2.7.1.71). Catalysed by shikimate kinase / 3-dehydroquinate synthase: Ksed_12560.
(6) Shikimate 3-phosphate => 5-O-(1-Carboxyvinyl)-3-phosphoshikimate. Phosphoenolpyruvate + Shikimate 3-phosphate <=> Orthophosphate + 5-O-(1-Carboxyvinyl)-3-phosphoshikimate (R03460, EC 2.5.1.19). Catalysed by 3-phosphoshikimate 1-carboxyvinyltransferase: Ksed_18840, Ksed_18980.
(7) 5-O-(1-Carboxyvinyl)-3-phosphoshikimate => Chorismate. 5-O-(1-Carboxyvinyl)-3-phosphoshikimate <=> Chorismate + Orthophosphate (R01714, EC 4.2.3.5). Catalysed by chorismate synthase: Ksed_12550.

Tryptophan biosynthesis, chorismate => tryptophan (module M00023, partly present):
(1) Chorismate => Anthranilate. Reaction R00985 or R00986.
(2) Anthranilate => N-(5-Phospho-D-ribosyl)anthranilate. N-(5-Phospho-D-ribosyl)anthranilate + Diphosphate <=> Anthranilate + 5-Phospho-alpha-D-ribose 1-diphosphate (R01073, EC 2.4.2.18). Catalysed by anthranilate phosphoribosyltransferase: Ksed_16170.
(3) N-(5-Phospho-D-ribosyl)anthranilate <=> 1-(2-Carboxyphenylamino)-1-deoxy-D-ribulose 5-phosphate (R03509, EC 5.3.1.24). Catalysed by phosphoribosyl isomerase A: Ksed_12240.
(4) 1-(2-Carboxyphenylamino)-1-deoxy-D-ribulose 5-phosphate => Indoleglycerol phosphate. 1-(2-Carboxyphenylamino)-1-deoxy-D-ribulose 5-phosphate <=> Indoleglycerol phosphate + CO2 + H2O (R03508, EC 4.1.1.48). Catalysed by indole-3-glycerol phosphate synthase: Ksed_12880.
(5) Indoleglycerol phosphate => L-Tryptophan. L-Serine + Indoleglycerol phosphate <=> L-Tryptophan + D-Glyceraldehyde 3-phosphate + H2O (R02722, EC 4.2.1.20). Catalysed by tryptophan synthase alpha chain: Ksed_12900; tryptophan synthase beta chain: Ksed_12890.

Tyrosine biosynthesis, chorismate => HPP => tyrosine (module M00025, partly present):
(1) Chorismate <=> Prephenate (R01715, EC 5.4.99.5). Catalysed by chorismate mutase / prephenate dehydrogenase: Ksed_23140.
(2) Prephenate => 3-(4-Hydroxyphenyl)pyruvate. Prephenate + NAD+ <=> 3-(4-Hydroxyphenyl)pyruvate + CO2 + NADH + H+ (R01728, EC 1.3.1.12). Catalysed by chorismate mutase / prephenate dehydrogenase: Ksed_23140.
(3) 3-(4-Hydroxyphenyl)pyruvate => L-Tyrosine. L-Tyrosine + 2-Oxoglutarate <=> 3-(4-Hydroxyphenyl)pyruvate + L-Glutamate (R00734, EC 2.6.1.1, 2.6.1.9). Catalysed by aspartate aminotransferase: Ksed_21060; histidinol-phosphate aminotransferase: Ksed_02340, Ksed_09680.

Formaldehyde assimilation, ribulose monophosphate pathway (module M00345, partly present):
(1) D-Ribulose 5-phosphate + Formaldehyde <=> D-arabino-Hex-3-ulose 6-phosphate. Reaction R05338.
(2) D-arabino-Hex-3-ulose 6-phosphate <=> D-Fructose 6-phosphate. Reaction R05339.
(3) D-Fructose 6-phosphate <=> D-Fructose 1,6-bisphosphate. ATP + D-Fructose 6-phosphate <=> ADP + D-Fructose 1,6-bisphosphate (R00756, EC 2.7.1.11). Catalysed by ATP-dependent phosphofructokinase / diphosphate-dependent phosphofructokinase: Ksed_08980.
(4) D-Fructose 1,6-bisphosphate <=> D-Glyceraldehyde 3-phosphate. D-Fructose 1,6-bisphosphate <=> Glycerone phosphate + D-Glyceraldehyde 3-phosphate (R01068, EC 4.1.2.13). Catalysed by fructose-bisphosphate aldolase, class II: Ksed_05650.

Further reactions:
- N-Succinyl-2-L-amino-6-oxoheptanedioate => N-Succinyl-LL-2,6-diaminoheptanedioate. N-Succinyl-LL-2,6-diaminoheptanedioate + 2-Oxoglutarate <=> N-Succinyl-2-L-amino-6-oxoheptanedioate + L-Glutamate (R04475, EC 2.6.1.17). Catalysed by N-succinyldiaminopimelate aminotransferase: Ksed_09980.
- N-Acetyl-L-citrulline => L-Citrulline. N-Acetyl-L-citrulline + H2O <=> Acetate + L-Citrulline (R09107, EC 3.5.1.16). Catalysed by acetylornithine deacetylase: Ksed_12180.
- L-Methionine => S-Adenosyl-L-methionine. Orthophosphate + Diphosphate + S-Adenosyl-L-methionine <=> ATP + L-Methionine + H2O (R00177, EC 2.5.1.6). Catalysed by S-adenosylmethionine synthetase: Ksed_12750.
- S-Adenosyl-L-homocysteine => S-Ribosyl-L-homocysteine. S-Adenosyl-L-homocysteine + H2O <=> S-Ribosyl-L-homocysteine + Adenine (R00194, EC 3.2.2.9). Catalysed by adenosylhomocysteine nucleosidase: Ksed_04820.
- N-Acetylornithine => L-Ornithine. N-Acetylornithine + H2O <=> Acetate + L-Ornithine (R00669, EC 3.5.1.16). Catalysed by acetylornithine deacetylase: Ksed_12180.
- (S)-1-Pyrroline-5-carboxylate => L-Proline. L-Proline + NADP+ <=> (S)-1-Pyrroline-5-carboxylate + NADPH + H+ (R01251, EC 1.5.1.2). Catalysed by pyrroline-5-carboxylate reductase: Ksed_24470.
- Phenylpyruvate => L-Phenylalanine. L-Phenylalanine + 2-Oxoglutarate <=> Phenylpyruvate + L-Glutamate (R00694, EC 2.6.1.1, 2.6.1.9). Catalysed by aspartate aminotransferase: Ksed_21060; histidinol-phosphate aminotransferase: Ksed_02340, Ksed_09680.
- D-Ribose 5-phosphate => 5-Phospho-alpha-D-ribose 1-diphosphate. ATP + D-Ribose 5-phosphate <=> AMP + 5-Phospho-alpha-D-ribose 1-diphosphate (R01049, EC 2.7.6.1). Catalysed by ribose-phosphate pyrophosphokinase: Ksed_03490.
- L-Aspartate 4-semialdehyde => L-2,4-Diaminobutanoate. L-Glutamate + L-Aspartate 4-semialdehyde <=> 2-Oxoglutarate + L-2,4-Diaminobutanoate (R06977, EC 2.6.1.76). Catalysed by diaminobutyrate-2-oxoglutarate transaminase: Ksed_10990, Ksed_19650.
- L-Aspartate <=> Oxaloacetate. L-Aspartate + 2-Oxoglutarate <=> Oxaloacetate + L-Glutamate (R00355, EC 2.6.1.1). Catalysed by aspartate aminotransferase: Ksed_21060.
- L-Glutamate => L-Glutamine. ATP + L-Glutamate + Ammonia <=> ADP + Orthophosphate + L-Glutamine (R00253, EC 6.3.1.2). Catalysed by glutamine synthetase: Ksed_12210, Ksed_16410.
- Glycine <=> L-Serine. 5,10-Methylenetetrahydrofolate + Glycine + H2O <=> Tetrahydrofolate + L-Serine (R00945, EC 2.1.2.1). Catalysed by glycine hydroxymethyltransferase: Ksed_18300.
- L-Serine => Pyruvate. L-Serine <=> Pyruvate + Ammonia (R00220, EC 4.3.1.17). Catalysed by L-serine dehydratase: Ksed_16840.
- 2-Oxoglutarate <=> L-Glutamate. L-Alanine + 2-Oxoglutarate <=> Pyruvate + L-Glutamate (R00258, EC 2.6.1.2). Catalysed by alanine-synthesizing transaminase: Ksed_05990.
- (S)-1-Pyrroline-5-carboxylate => L-Proline. L-Proline + NAD+ <=> (S)-1-Pyrroline-5-carboxylate + NADH + H+ (R01248, EC 1.5.1.2). Catalysed by pyrroline-5-carboxylate reductase: Ksed_24470.
- O-Phospho-L-serine => L-Cysteine. O-Phospho-L-serine + Hydrogen sulfide <=> L-Cysteine + Orthophosphate (R07274, EC 2.5.1.47). Catalysed by cysteine synthase: Ksed_26180.
- L-Histidinol => L-Histidine. L-Histidinol + 2 NAD+ + H2O <=> L-Histidine + 2 NADH + 2 H+ (R01158, EC 1.1.1.23). Catalysed by histidinol dehydrogenase: Ksed_09670.
- L-Leucine <=> 4-Methyl-2-oxopentanoate. L-Leucine + 2-Oxoglutarate <=> 4-Methyl-2-oxopentanoate + L-Glutamate (R01090, EC 2.6.1.42). Catalysed by branched-chain amino acid aminotransferase: Ksed_09890, Ksed_15470.

Modules complete in this genome:
- Cysteine biosynthesis, serine => cysteine (M00021)
- Histidine biosynthesis, PRPP => histidine (M00026)
- Ectoine biosynthesis, aspartate => ectoine (M00033)
- Citrate cycle, first carbon oxidation, oxaloacetate => 2-oxoglutarate (M00010)
- Glycolysis, core module involving three-carbon compounds (M00002)
- PRPP biosynthesis, ribose-5P => PRPP (M00005)
- Pentose phosphate pathway, non-oxidative phase, fructose-6P => ribose-5P (M00007)
- Threonine biosynthesis, aspartate => homoserine => threonine (M00018)
- Arginine biosynthesis, ornithine => arginine (M00844)
